Intracellular demand in an organism or community that the file does not name
Subsystem of bg11-EX_photon_e:478.046-control_1h_30Context_Model (extrevaro/e-merlin), a genome-scale metabolic model of an organism or community that the file does not name. It holds 1 reaction.
The model file names no subsystems; reactions are grouped by the subsystem or pathway that their identifiers have in BiGG, VMH, KEGG or MetaCyc, so a group may be only a fragment of its pathway.

Boundary reactions, cytosol, leaves the system: 5-Methylthio-5-deoxy-D-ribulose 1-phosphate.